AGORA2 Streptococcus sanguinis SK678: Purine catabolism
Organism: Streptococcus sanguinis SK678
13 reactions and 16 genes.

1. 5aizc decarboxylase (5AIZCDC), EC 4.1.1.21
   5-amino-1-(5-phospho-D-ribosyl)imidazole-4-carboxylate + H+ → 5-amino-1-(5-phospho-D-ribosyl)imidazole + CO2  (cytosol)
   Genes: (HMPREF9392_RS09925 and HMPREF9392_RS09920) or HMPREF9392_RS09920 or HMPREF9392_RS09925

2. 5-Hydroxyisourate amidohydrolase (5HISAH)
   5-Hydroxyisourate + H2O ⇌ 5-Hydroxy-2-oxo-4-ureido-2,5-dihydro-1H-imidazole-5-carboxylate + H+  (cytosol)
   Genes: WP_032909630.1 or HMPREF9392_RS04435

3. Allantoate amidinohydrolase (ALLTAH), EC 3.5.3.4
   allantoate + H2O ⇌ (-)-Ureidoglycolate + Urea  (cytosol)
   Genes: WP_002901404.1

4. 5-Nucleotidase (IMP) (NTD11), EC 3.1.3.5, 3.1.3.99
   H2O + IMP → Inosine + phosphate  (cytosol)
   Genes: HMPREF9392_RS04440

5. Purine-Nucleoside Phosphorylase (Inosine) (PUNP5), EC 2.4.2.1, 2.4.2.15
   Inosine + phosphate ⇌ Hypoxanthine + alpha-D-Ribose 1-phosphate  (cytosol)
   Genes: (HMPREF9392_RS04360 or HMPREF9392_RS04365) or (WP_002900269.1 or deoD)

6. Purine-Nucleoside Phosphorylase (Deoxyinosine) (PUNP6), EC 2.4.2.1, 2.4.2.4
   Deoxyinosine + phosphate ⇌ 2-Deoxy-D-ribose 1-phosphate + Hypoxanthine  (cytosol)
   Genes: (HMPREF9392_RS04360 or HMPREF9392_RS04365) or (deoD or WP_002900269.1)

7. Purine-Nucleoside Phosphorylase (Deoxyadenosine) (PUNP2), EC 2.4.2.1
   2-deoxyadenosine + phosphate ⇌ 2-Deoxy-D-ribose 1-phosphate + Adenine  (cytosol)
   Genes: (HMPREF9392_RS04360 or HMPREF9392_RS04365) or (deoD or WP_002900269.1)

8. Purine-Nucleoside Phosphorylase (Deoxyguanosine) (PUNP4), EC 2.4.2.1, 2.4.2.4
   Deoxyguanosine + phosphate ⇌ 2-Deoxy-D-ribose 1-phosphate + Guanine  (cytosol)
   Genes: (HMPREF9392_RS04360 or HMPREF9392_RS04365) or (WP_002900269.1 or deoD)

9. Purine-Nucleoside Phosphorylase (Guanosine) (PUNP3), EC 2.4.2.1, 2.4.2.15
   Guanosine + phosphate ⇌ Guanine + alpha-D-Ribose 1-phosphate  (cytosol)
   Genes: (HMPREF9392_RS04360 or HMPREF9392_RS04365) or (deoD or WP_002900269.1)

10. Purine nucleoside:orthophosphate ribosyltransferase (PNSDOPRT)
   Nebularine + phosphate ⇌ Purine + alpha-D-Ribose 1-phosphate  (cytosol)
   Genes: WP_002900269.1 or deoD

11. Urate-3-ribonucleoside:orthophosphate D-ribosyltransferase (URNRT)
   phosphate + Urate-3-ribonucleoside ⇌ alpha-D-Ribose 1-phosphate + Urate  (cytosol)
   Genes: HMPREF9392_RS05350 or WP_002900485.1

12. xanthine phosphoribosyltransferase (XPPT), EC 2.4.2.22, 2.4.2.8
   5-Phospho-alpha-D-ribose 1-diphosphate + Xanthine → Diphosphate + Xanthosine 5-phosphate  (cytosol)
   Genes: 888819.3.1226.peg

13. Xanthine phosphoribosyltransferase, reversible (XPPTr), EC 2.4.2.22, 2.4.2.8
   Diphosphate + Xanthosine 5-phosphate ⇌ 5-Phospho-alpha-D-ribose 1-diphosphate + Xanthine  (cytosol)
   Genes: HMPREF9392_RS10070 or (HMPREF9392_RS04875 or DQM63_RS05560)